# Starch and sucrose metabolism - Xanthomonas citri pv. citri MN10
KEGG pathway xcw00500
Organism: Xanthomonas citri pv. citri MN10 (Prokaryotes > Bacteria > other Gammaproteobacteria > Xanthomonas)
Genes are placed on KEGG's reference pathway by orthology. The organism may not use every step.
Class: Metabolism > Carbohydrate metabolism

[Trehalose biosynthesis, D-glucose-1P => trehalose (module M00565, partly present)]
1. D-Glucose 1-phosphate => ADP-glucose. Reaction R00948. No gene is listed for this step.
2. ADP-glucose => Amylose. ADP-glucose + Amylose <=> ADP + Amylose (R02421, EC 2.4.1.21). Catalysed by starch synthase: J162_00544.
3. Amylose <=> Starch (R02110, EC 2.4.1.18). Catalysed by 1,4-alpha-glucan branching enzyme: J162_00270, J162_00545.
4. Starch => Maltodextrin. Starch + n H2O <=> (n+1) Maltodextrin (R11261, EC 3.2.1.68). Catalysed by isoamylase: J162_00550, J162_03421.
5. Maltodextrin <=> 1-alpha-D-[(1->4)-alpha-D-Glucosyl](n-1)-alpha-D-glucopyranoside (R01824, EC 5.4.99.15). Catalysed by (1->4)-alpha-D-glucan 1-alpha-D-glucosylmutase: J162_00548.
6. 1-alpha-D-[(1->4)-alpha-D-Glucosyl](n-1)-alpha-D-glucopyranoside => alpha,alpha-Trehalose. 1-alpha-D-[(1->4)-alpha-D-Glucosyl](n-1)-alpha-D-glucopyranoside + H2O <=> alpha,alpha-Trehalose + Maltodextrin (R11256, EC 3.2.1.141). Catalysed by maltooligosyltrehalose trehalohydrolase: J162_00546.

[Further reactions]
* D-Glucose 1-phosphate => UDP-glucose. UTP + D-Glucose 1-phosphate <=> Diphosphate + UDP-glucose (R00289, EC 2.7.7.9). Catalysed by UTP--glucose-1-phosphate uridylyltransferase: J162_02453.
* Starch => D-Glucose 1-phosphate. Starch + Orthophosphate <=> Amylose + D-Glucose 1-phosphate (R02111, EC 2.4.1.1). Catalysed by 4-alpha-glucanotransferase: J162_00547.
* D-Glucose 1-phosphate <=> D-Glucose 6-phosphate (R08639, EC 5.4.2.2). Catalysed by phosphomannomutase / phosphoglucomutase: J162_03741, J162_04068.
* D-Glucose => D-Glucose 6-phosphate. ATP + D-Glucose <=> ADP + D-Glucose 6-phosphate (R00299, EC 2.7.1.2). Catalysed by glucokinase: J162_02219, J162_03235, J162_03281.
* alpha,alpha-Trehalose => D-Glucose. alpha,alpha-Trehalose + H2O <=> 2 D-Glucose (R00010, EC 3.2.1.28). Catalysed by alpha,alpha-trehalase: J162_00722.
* D-Glucose 6-phosphate <=> D-Fructose 6-phosphate (R00771, EC 5.3.1.9). Catalysed by glucose-6-phosphate isomerase: J162_01933.
* UDP-glucose + D-Glucose 6-phosphate => alpha,alpha'-Trehalose 6-phosphate. UDP-glucose + alpha-D-Glucose 6-phosphate <=> UDP + alpha,alpha'-Trehalose 6-phosphate (R02737, EC 2.4.1.15). Catalysed by trehalose 6-phosphate synthase: J162_03374.
* alpha,alpha'-Trehalose 6-phosphate => alpha,alpha-Trehalose. alpha,alpha'-Trehalose 6-phosphate + H2O <=> alpha,alpha-Trehalose + Orthophosphate (R02778, EC 3.1.3.12). Catalysed by trehalose 6-phosphate phosphatase: J162_03372.
* alpha-Maltose 1-phosphate => Amylose. alpha-Maltose 1-phosphate + Amylose(n) <=> Orthophosphate + Amylose(n+2) (R09994, EC 2.4.99.16). Catalysed by starch synthase (maltosyl-transferring): J162_00268.
* Cellobiose => D-Glucose. Cellobiose + H2O <=> 2 D-Glucose (R00306, EC 3.2.1.21). Catalysed by beta-glucosidase: J162_01591, J162_01937, J162_03241, J162_04025, J162_04369.
* 6-Phospho-beta-D-glucosyl-(1,4)-D-glucose => D-Glucose 6-phosphate + D-Glucose. 6-Phospho-beta-D-glucosyl-(1,4)-D-glucose + H2O <=> D-Glucose + D-Glucose 6-phosphate (R00839, EC 3.2.1.86). Catalysed by 6-phospho-beta-glucosidase: J162_03246.
* Cellulose => Cellodextrin. Cellulose + H2O <=> Cellulose + Cellodextrin (R11307, EC 3.2.1.4). Catalysed by endoglucanase: J162_00138, J162_00139, J162_00140, J162_00463, J162_00731, J162_02688.
* Cellodextrin => Cellobiose + D-Glucose. Cellodextrin + (n-2) H2O <=> (n-2) D-Glucose + Cellobiose (R02887, EC 3.2.1.21). Catalysed by beta-glucosidase: J162_01591, J162_01937, J162_03241, J162_04025, J162_04369.
* Cellodextrin <=> Cellobiose (R11308, EC 3.2.1.4). Catalysed by endoglucanase: J162_00138, J162_00139, J162_00140, J162_00463, J162_00731, J162_02688.
* Starch <=> Dextrin + Maltose (R02112, EC 3.2.1.1). Catalysed by alpha-amylase: J162_00919; maltose alpha-D-glucosyltransferase / alpha-amylase: J162_00269.
* Maltose => D-Glucose. Maltose + H2O <=> 2 D-Glucose (R00028, EC 3.2.1.20). Catalysed by alpha-glucosidase: J162_02770, J162_02774, J162_03476.
* Maltose <=> alpha,alpha-Trehalose (R01557, EC 5.4.99.16). Catalysed by maltose alpha-D-glucosyltransferase / alpha-amylase: J162_00269.
* Maltose => D-Glucose + Amylose. Amylose + n D-Glucose <=> n Maltose (R05196, EC 2.4.1.25). Catalysed by 4-alpha-glucanotransferase: J162_00547.
* Maltodextrin => Maltose. Maltodextrin + H2O <=> Maltose (R11262, EC 3.2.1.1). Catalysed by alpha-amylase: J162_00919; maltose alpha-D-glucosyltransferase / alpha-amylase: J162_00269.
* Sucrose => D-Glucose + D-Fructose. Sucrose + H2O <=> D-Fructose + D-Glucose (R00801, EC 3.2.1.20). Catalysed by alpha-glucosidase: J162_02770, J162_02774, J162_03476.
* D-Fructose => D-Fructose 6-phosphate. ATP + D-Fructose <=> ADP + D-Fructose 6-phosphate (R00760, EC 2.7.1.4). Catalysed by fructokinase: J162_01706.
* Sucrose => D-Fructose + Amylose. Sucrose + Amylose <=> D-Fructose + Amylose (R01823, EC 2.4.1.4). Catalysed by amylosucrase: J162_03657.
* UDP-glucose => Cellulose. UDP-glucose + Cellulose <=> UDP + Cellulose (R02889, EC 2.4.1.12). Catalysed by cellulose synthase (UDP-forming): J162_03682.
* beta-D-Glucoside => D-Glucose. beta-D-Glucoside + H2O <=> D-Glucose + ROH (R03527, EC 3.2.1.21). Catalysed by beta-glucosidase: J162_01591, J162_01937, J162_03241, J162_04025, J162_04369.

[Compounds on the reference map, across all species]
UDP-glucose; D-Glucose; D-Fructose 6-phosphate; Sucrose; D-Glucose 6-phosphate; D-Fructose; D-Glucose 1-phosphate; Cellobiose; Maltose; Isomaltose; Starch; Dextran; GDP-glucose; ADP-glucose; CDP-glucose; beta-D-Glucose 1-phosphate; alpha,alpha'-Trehalose 6-phosphate; Amylose; Dextrin; Cellulose; beta-D-Glucoside; 1,3-beta-D-Glucan; Cyclomaltodextrin; alpha,alpha-Trehalose; alpha-D-Glucose 1,6-bisphosphate; Levanbiose; Cellodextrin; Maltodextrin; Sucrose 6'-phosphate; Maltose 6'-phosphate; (2,1-beta-D-Fructosyl)n; 6-Phospho-beta-D-glucosyl-(1,4)-D-glucose; 3-Ketosucrose; Levan; 1-alpha-D-[(1->4)-alpha-D-Glucosyl](n-1)-alpha-D-glucopyranoside; Sucrose 6-phosphate; alpha-Maltose 1-phosphate

[Related pathways]
* Glycolysis / Gluconeogenesis; Amino sugar and nucleotide sugar metabolism
